One subsystem of 2014_05_30_model (marichards/methanococcus), a genome-scale metabolic model of an organism or community that the file does not name: 3 reactions and 1 gene.
The model file names no subsystems; reactions are grouped by the subsystem or pathway that their identifiers have in BiGG, VMH, KEGG or MetaCyc, so a group may be only a fragment of its pathway.

1. L-Leucine:2-oxoglutarate aminotransferase, EC 2.6.1.42, 2.6.1.6, 2.6.1.67
   2-Oxoglutarate + L-Leucine <-> L-Glutamate + 4MOP  (cytosol)
   Genes: mmp0132

2. L-Isoleucine:2-oxoglutarate aminotransferase, EC 2.6.1.42
   2-Oxoglutarate + L-Isoleucine <-> L-Glutamate + 3MOP  (cytosol)
   Genes: mmp0132

3. L-Valine:2-oxoglutarate aminotransferase, EC 2.6.1.42, 2.6.1.6
   2-Oxoglutarate + L-Valine <-> 3-Methyl-2-oxobutanoate + L-Glutamate  (cytosol)
   Genes: mmp0132

Subsystem: Valine, leucine and isoleucine degradation